2702.177 (emmamglass/bacterialvaginosis_interactions): Folate biosynthesis
Organism: Gardnerella vaginalis
5 reactions and 3 genes.
The model file names no subsystems; reactions are grouped by the subsystem or pathway that their identifiers have in BiGG, VMH, KEGG or MetaCyc, so a group may be only a fragment of its pathway.
Gene identifiers with a prefix, such as gvg:HMPREF0421_20443, appear to be sequence matches in KEGG and can belong to other species.

1. Dihydroneopterin Aldolase, EC 4.1.2.25
   Dihydroneopterin <=> Glycolaldehyde + 6-hydroxymethyl dihydropterin  (cytosol)
   Genes: gvg:HMPREF0421_20443

2. 2-amino-4-hydroxy-6-hydroxymethyldihydropteridine diphosphokinase, EC 2.7.6.3
   6-hydroxymethyl dihydropterin + ATP <=> 2-Amino-4-hydroxy-6-hydroxymethyl-7-8-dihydropteridinediphosphate + AMP + 2 H+  (cytosol)
   Genes: gvg:HMPREF0421_20443

3. Aminodeoxychorismate Synthase, EC 2.6.1.85
   L-Glutamine + Chorismate <=> ADC + L-Glutamate  (cytosol)
   Genes: rha:RHA1_ro06665

4. 7,8-dihydrofolate synthetase, EC 6.3.2.12, 6.3.2.17
   Dihydropteroate + ATP + L-Glutamate => ADP + Phosphate + H+ + Dihydrofolate  (cytosol)
   Genes: gva:HMPREF0424_0464

5. Aminodeoxychorismate Lyase, EC 4.1.3.38
   ADC => Pyruvate + H+ + ABEE  (cytosol)